One subsystem of Path2Models BMID000000140523, a genome-scale metabolic model of Corynebacterium diphtheriae (strain ATCC 27012 / C7 (beta)): 12 reactions and 14 genes.
The model assigns no subsystems; reactions are grouped by the KEGG pathway of their KEGG reaction, so a group may be only a fragment of its pathway. Arrows are two-way because the pipeline did not curate directions.

reaction | equation | compartment | EC | gene rule | PMID
sn-Glycero-3-phosphoethanolamine glycerophosphohydrolase | H2O + sn-glycero-3-phosphoethanolamine zwitterion <-> H(+) + ethanolamine + sn-glycerol 3-phosphate(2-) | intracellular | 3.1.4.2, 3.1.4.46 | CDC7B_2228 | -
sn-Glycerol-3-phosphate:NAD+ 2-oxidoreductase | H(+) + NADH(2-) + glycerone phosphate <-> sn-glycerol 3-phosphate(2-) + NAD(+) | intracellular | 1.1.1.261, 1.1.1.8, 1.1.1.94 | CDC7B_1052 | -
sn-Glycerol-3-phosphate:NADP+ 2-oxidoreductase | H(+) + NADPH + glycerone phosphate <-> NADP(+) + sn-glycerol 3-phosphate(2-) | intracellular | 1.1.1.261, 1.1.1.94 | CDC7B_1052 or MetaCyc_GHGE_1080_MONOMER or MetaCyc_GHGE_2270_MONOMER | -
sn-Glycerol-3-phosphate:(acceptor) 2-oxidoreductase | H(+) + sn-glycerol 3-phosphate(2-) + FAD <-> H(+) + FADH2 + glycerone phosphate | intracellular | 1.1.5.3, 1.1.99.5 | CDC7B_2211 | -
sn-Glycero-3-phosphocholine glycerophosphohydrolase | H2O + L-alpha-glycerophosphocholine <-> H(+) + sn-glycerol 3-phosphate(2-) + choline | intracellular | 3.1.4.2, 3.1.4.46 | CDC7B_2228 | -
CDP-diacylglycerol:sn-glycerol-3-phosphate 3-phosphatidyltransferase | H(+) + CMP + 3-(3-sn-phosphatidyl)-sn-glycerol 1-phosphate <-> a CDP-diacylglycerol + sn-glycerol 3-phosphate(2-) | intracellular | 2.7.8.5 | CDC7B_1390 or CDC7B_1461 or MetaCyc_GHGE_1502_MONOMER | -
CTP:phosphatidate cytidyltransferase | H(+) + diphosphate(3-) + a CDP-diacylglycerol <-> H(+) + a 1,2-diacylglycerol-3-phosphate + CTP(3-) | intracellular | 2.7.7.41 | CDC7B_1506 or MetaCyc_GHGE_1547_MONOMER | -
acyl-CoA:1-acyl-sn-glycerol-3-phosphate 2-O-acyltransferase | a 1,2-diacylglycerol-3-phosphate + CoA <-> 1-acyl-sn-glycerol 3-phosphate + acyl-CoA | intracellular | 2.3.1.51 | CDC7B_1616 or MetaCyc_GHGE_1657_MONOMER | -
acyl-CoA:sn-glycerol-3-phosphate 1-O-acyltransferase | CoA + 1-acyl-sn-glycerol 3-phosphate <-> acyl-CoA + sn-glycerol 3-phosphate(2-) | intracellular | 2.3.1.15 | - | -
CDP-diacylglycerol:phosphatidylglycerol 3-phosphatidyltransferase | H(+) + CMP + a cardiolipin <-> a CDP-diacylglycerol + sn-glycerol 3-phosphate(2-) | intracellular | 2.7.8.-, 2.7.8.5 | CDC7B_1998 or MetaCyc_GHGE_2056_MONOMER | -
R07390 | alditol + a cardiolipin <-> 2 sn-glycerol 3-phosphate(2-) | intracellular | 2.7.8.- | CDC7B_1998 or MetaCyc_GHGE_2056_MONOMER | -
Phosphatidylglycerophosphate phosphohydrolase | H2O + 3-(3-sn-phosphatidyl)-sn-glycerol 1-phosphate <-> sn-glycerol 3-phosphate(2-) + phosphate | intracellular | 3.1.3.27 | - | -

Subsystem: Glycerophospholipid metabolism